EMBL GEMs Enorma massiliensis phI: Methionine Metabolism
Organism: Enorma massiliensis phI
11 reactions and 10 genes.
The model file names no subsystems; reactions are grouped by the subsystem or pathway that their identifiers have in BiGG, VMH, KEGG or MetaCyc, so a group may be only a fragment of its pathway.

1. Cystathionine b-lyase (CYSTL), EC 4.4.1.8
   L-Cystathionine + H2O → L-Homocysteine + Ammonium + Pyruvate  (cytosol)
   Genes: HGEM_RS02855 or HGEM_RS04590

2. Homocysteine S-methyltransferase (HCYSMT), EC 2.1.1.10
   S-Adenosyl-L-methionine + L-Homocysteine → S-Adenosyl-L-homocysteine + H+ + L-Methionine  (cytosol)

3. S-adenosylhomocysteine nucleosidase (AHCYSNS), EC 3.2.2.9
   S-Adenosyl-L-homocysteine + H2O → Adenine + S-Ribosyl-L-homocysteine  (cytosol)
   Genes: mtnN

4. S-ribosylhomocysteine cleavage enzyme (RHCCE), EC 4.4.1.21
   S-Ribosyl-L-homocysteine → 4,5-dihydroxy-2,3-pentanedione + L-Homocysteine  (cytosol)
   Genes: HGEM_RS00950

5. 4,5-dihydroxy-2,3-pentanedione cyclization (spontaneous) (DHPTDCs2)
   4,5-dihydroxy-2,3-pentanedione → (2R,4S)-2-methyl-2,4-dihydroxydihydrofuran-3-one  (cytosol)
   Genes: none (spontaneous)

6. (2R,4S)-2-methyl-2,3,3,4-tetrahydroxytetrahydrofuran synthesis (spontaneous) (MTHTHFSs)
   H2O + (2R,4S)-2-methyl-2,4-dihydroxydihydrofuran-3-one → (2R,4S)-2-methyl-2,3,3,4-tetrahydroxytetrahydrofuran  (cytosol)
   Genes: none (spontaneous)

7. Methionine synthase (METS), EC 2.1.1.13
   5-Methyltetrahydrofolate + L-Homocysteine → H+ + L-Methionine + 5,6,7,8-Tetrahydrofolate  (cytosol)
   Genes: HGEM_RS00010 or HGEM_RS07990 or WP_035101610.1

8. Methionine adenosyltransferase (METAT), EC 2.5.1.6
   ATP + H2O + L-Methionine → S-Adenosyl-L-methionine + Phosphate + Diphosphate  (cytosol)
   Genes: metK

9. Homoserine O trans acetylase (HSERTA), EC 2.3.1.31
   Acetyl-CoA + L-Homoserine ⇌ CoA + O Acetyl L homoserine  (cytosol)
   Genes: metA

10. O acetylhomoserine  thiol  lyase (AHSERL2), EC 2.5.1.49
   Hydrogen sulfide + O Acetyl L homoserine → Acetate + H+ + L-Homocysteine  (cytosol)
   Genes: HGEM_RS04325 or HGEM_RS04590

11. Homoserine O-succinyltransferase (HSST), EC 2.3.1.46
   L-Homoserine + Succinyl-CoA → CoA + O-Succinyl-L-homoserine  (cytosol)
   Genes: metA

Genes: mtnN, HGEM_RS04325, HGEM_RS04590, HGEM_RS02855, metA, metK, HGEM_RS00010, HGEM_RS07990, WP_035101610.1, HGEM_RS00950